One subsystem of 1737424.61 (emmamglass/ProbioticsAndWomensHealth), a genome-scale metabolic model of Blautia massiliensis (ex Durand et al. 2017): 12 reactions and 14 genes.
The model file names no subsystems; reactions are grouped by the subsystem or pathway that their identifiers have in BiGG, VMH, KEGG or MetaCyc, so a group may be only a fragment of its pathway.
Identifiers like rum:CK1_37570 are KEGG genes, often of other species, which seem to stand in for this genome's matching genes.

reaction | equation | compartment | EC | gene rule | PMID
Imidazole acetaldehyde:NAD+ oxidoreductase | Imidazole acetaldehyde + H2O + NAD <-> 4-Imidazoleacetate + NADH + 2 H+ | cytosol | 1.2.1.3 | rum:CK1_37570 | -
Phosphoribosyladenosine Triphosphate:Pyrophosphate Phosphoribosyltransferase | ATP + PRPP -> Phosphoribosyl-ATP + PPi + H+ | cytosol | 2.4.2.17 | rum:CK1_07900 or rum:CK1_07890 | -
Phosphoribosyl-Atp Pyrophosphatase | H2O + Phosphoribosyl-ATP -> Phosphoribosyl-AMP + PPi + 2 H+ | cytosol | 3.6.1.31 | rum:CK1_07930 | -
1-(5-phospho-D-ribosyl)-AMP 1,6-hydrolase | H2O + Phosphoribosyl-AMP <-> phosphoribosylformiminoaicar-phosphate | cytosol | 3.5.4.19 | rum:CK1_07930 | -
1-(5-Phosphoribosyl)-5-[(5-Phosphoribosylamino)Methylideneamino]Imidazole-4-Carboxamide Ketol-Isomerase | phosphoribosylformiminoaicar-phosphate <-> phosphoribulosylformimino-AICAR-phosphate | cytosol | 5.3.1.16 | rum:CK1_24360 | -
GLUTAMIDOTRANS-RXN | phosphoribulosylformimino-AICAR-phosphate + L-Glutamine -> D-erythro-imidazol-glycerol-phosphate + AICAR + L-Glutamate + H+ | cytosol | 2.4.2.-, 4.1.3.-, 4.3.2.10 | rum:CK1_33690 or rum:CK1_33680 | -
5-Amino-2-oxopentanoate:2-oxoglutarate aminotransferase | imidazole acetol-phosphate + L-Glutamate <-> L-histidinol-phosphate + 2-Oxoglutarate | cytosol | 2.6.1.9 | rum:CK1_23240 | -
HISTIDPHOS-RXN | H2O + L-histidinol-phosphate -> L-Histidinol + Phosphate | cytosol | 3.1.3.15 | salj:SMD11_6758 or rum:CK1_33920 or plut:EI981_05815 | -
Histidinol dehydrogenase | NAD + L-Histidinol <-> NADH + H+ + L-Histidinal | cytosol | 1.1.1.23 | rum:CK1_07910 | -
Histidinal dehydrogenase | L-Histidinal + H2O + NAD <-> L-Histidine + NADH + 2 H+ | cytosol | 1.1.1.23 | rum:CK1_07910 | -
5-Formiminotetrahydrofolate:L-glutamate N-formiminotransferase | 5-Formiminotetrahydrofolate + L-Glutamate <-> N-Formimino-L-glutamate + Tetrahydrofolate | cytosol | 2.1.2.5 | ttr:Tter_0694 | -
D-erythro-1-(Imidazol-4-yl)glycerol 3-phosphate hydro-lyase | D-erythro-imidazol-glycerol-phosphate -> H2O + imidazole acetol-phosphate | cytosol | 4.2.1.19 | rum:CK1_07920 | -

Genes: rum:CK1_23240, salj:SMD11_6758, rum:CK1_33920, plut:EI981_05815, rum:CK1_33690, rum:CK1_33680, rum:CK1_37570, rum:CK1_07900, rum:CK1_07890, ttr:Tter_0694, rum:CK1_07920, rum:CK1_07930, rum:CK1_24360, rum:CK1_07910

Subsystem: Histidine metabolism